Lreu_ra_te (Lactobacillus_reuteri_MM41A_GEM): Glycine and Serine Metabolism
Organism: Model Exported from COBRA Toolbox
4 reactions and 5 genes.
The model file names no subsystems; reactions are grouped by the subsystem or pathway that their identifiers have in BiGG, VMH, KEGG or MetaCyc, so a group may be only a fragment of its pathway.

reaction | equation | compartment | EC | gene rule | PMID
glycine hydroxymethyltransferase, reversible | 5,6,7,8-Tetrahydrofolate + L-Serine <-> H2O + Glycine + 5,10-Methylenetetrahydrofolate | cytosol | 2.1.2.1 | MBLCLPDI_00504 | -
L serine deaminase | L-Serine -> pyruvate + Ammonium | cytosol | 4.3.1.15, 4.3.1.17, 4.3.1.19 | MBLCLPDI_01201 and MBLCLPDI_01200 | -
L-threonine dehydrogenase | NAD+ + L-Threonine -> H+ + NADH + L-2-Amino-3-oxobutanoate | cytosol | 1.1.1.103 | MBLCLPDI_00032 | -
Glycerate kinase | ATP + (R)-Glycerate -> D-Glycerate 2-phosphate + ADP + H+ | cytosol | 2.7.1.165, 2.7.1.31 | MBLCLPDI_00704 | -